AGORA2 Escherichia coli DEC7D: Bile acid synthesis
Organism: Escherichia coli DEC7D
3 reactions and 11 genes.

reaction | equation | compartment | EC | gene rule | PMID
Propanoyl Coenzyme A C-Acyltransferase cytosolic | 3a,7a-Dihydroxy-5b-24-oxocholestanoyl-CoA + CoA -> chenodeoxycholoyl coenzyme a + Propanoyl-CoA | cytosol | - | WP_001361018.1 or BC04_RS21615 | -
RE2112 | Cholate + H2O + NADP+ -> deoxycholic acid + H+ + NADPH + O2 | cytosol | - | - | -
Alcohol Dehydrogenase Bile Acid Biosynthesis | NAD+ + 5beta-cholestane-3alpha,7alpha,26-triol <-> H+ + NADH + 3alpha,7alpha-dihydroxy-5beta-cholestan-26-al | cytosol | - | WP_000737352.1 or BC04_RS21690 or WP_000855625.1 or BC04_RS17305 or BC04_RS27545 or WP_001385012.1 or BC04_RS00955 or BC04_RS16220 or BC04_RS04760 | -

Genes: WP_001361018.1, BC04_RS21615, WP_000737352.1, BC04_RS21690, WP_000855625.1, BC04_RS17305, BC04_RS27545, WP_001385012.1, BC04_RS00955, BC04_RS16220, BC04_RS04760